Phenylalanine, tyrosine and tryptophan biosynthesis in an organism or community that the file does not name
Subsystem of SRR9222409.asm1 (Gibbons-Lab/2021_microbiome_course_data), a genome-scale metabolic model of an organism or community that the file does not name. It holds 5 reactions and 5 genes.
The model file names no subsystems; reactions are grouped by the subsystem or pathway that their identifiers have in BiGG, VMH, KEGG or MetaCyc, so a group may be only a fragment of its pathway.

reaction | equation | compartment | EC | gene rule | PMID
ANS2: Anthranilate synthase 2 | Chorismate + Ammonium -> Anthranilate + H2O + H+ + Pyruvate | cytosol | 4.1.3.27 | k141_55_30 or k141_55_31 or (k141_55_30 and k141_55_31) | -
AROH: L-Arogenate hydro-lyase | L-Arogenate -> CO2 + H2O + L-Phenylalanine | cytosol | 4.2.1.51, 4.2.1.91 | k141_18_92 | -
QUIDHy: Quinate dehydrogenase  NADP | NADP+ + Quinate <-> 3-Dehydroquinate + H+ + NADPH | cytosol | - | k141_83_269 | -
SKDH_1 | 3-Dehydroshikimate + H+ + NADH -> NAD+ + Shikimate | cytosol | - | k141_20_50 | -
ARNO | L-Arogenate + NAD+ -> CO2 + H+ + NADH + L-Tyrosine | cytosol | - | - | -